One subsystem of 61647.65 (emmamglass/ProbioticsAndWomensHealth), a genome-scale metabolic model of Pluralibacter gergoviae: 5 reactions and 10 genes.
The model file names no subsystems; reactions are grouped by the subsystem or pathway that their identifiers have in BiGG, VMH, KEGG or MetaCyc, so a group may be only a fragment of its pathway.
Identifiers like pge:LG71_11790 are KEGG genes, often of other species, which seem to stand in for this genome's matching genes.

reaction | equation | compartment | EC | gene rule | PMID
rxn07486 | L-Ascorbate + Protein N-pros-phosphohistidine <=> L-Ascorbate 6-phosphate + Protein histidine | cytosol | 2.7.1.69 | pge:LG71_11790 or bcir:C2I06_15950 or pge:LG71_11800 or pge:LG71_11795 or cdj:BFC22_12200 | -
L-ascorbate 6-phosphate lactonase | H2O + L-Ascorbate 6-phosphate <=> 3-keto-L-gulonate-6-phosphate | cytosol | 3.1.1.- | saci:Sinac_5692 | -
L-Gulono-1,4-lactone lactonohydrolase | L-Gulonolactone + H2O <=> Gulonate + H+ | cytosol | 3.1.1.17, 3.1.1.25 | gim:F1728_26430 | -
L-Arabinono-1,4-lactone lactonohydrolase | L-Arabinono-1,4-lactone + H2O <=> L-Arabinonate + H+ | cytosol | 3.1.1.15 | labp:FJ695_05615 or lch:Lcho_3534 | -
D-Glucuronolactone:NAD+ oxidoreductase | Glucurone + 2 H2O + NAD <=> D-Glucarate + NADH + 3 H+ | cytosol | 1.2.1.3 | pge:LG71_16175 | -

Subsystem: Ascorbate and aldarate metabolism